One subsystem of SRR9205571.asm1 (Gibbons-Lab/2021_microbiome_course_data), a genome-scale metabolic model of an organism or community that the file does not name: 15 reactions and 6 genes.
The model file names no subsystems; reactions are grouped by the subsystem or pathway that their identifiers have in BiGG, VMH, KEGG or MetaCyc, so a group may be only a fragment of its pathway.

- Ampicillin [cytosol] + H+ [periplasm] -> Ampicillin [extracellular space] + H+ [cytosol]. Ampicilin  transport out via proton antiport TtgABC system  cytoplasmexternal, encoded by k141_25_8 or (k141_34_358 and k141_47_349 and k141_57_129).
- Ampicillin [periplasm] + H+ [periplasm] -> Ampicillin [extracellular space] + H+ [cytosol]. Ampicilin  transport out via proton antiport TtgABC system  periplasmexternal, encoded by k141_25_8 or (k141_34_358 and k141_47_349 and k141_57_129).
- Chloramphenicol [cytosol] + H+ [periplasm] -> Chloramphenicol [extracellular space] + H+ [cytosol]. Chloramphenicol extrusion, encoded by k141_25_8 or (k141_34_358 and k141_47_349 and k141_57_129).
- Formaldehyde [cytosol] + H+ [periplasm] -> Formaldehyde [extracellular space] + H+ [cytosol]. Formaldehyde extrusion pump, encoded by k141_34_358 and k141_47_347 and k141_47_349.
- Formaldehyde [cytosol] + H+ [periplasm] -> Formaldehyde [periplasm] + H+ [cytosol]. Formaldehyde extrusion  pp, encoded by k141_34_164.
- H+ [periplasm] + Indole 3 acetate [cytosol] -> H+ [cytosol] + Indole 3 acetate [periplasm]. Indole 3 acetic acid export  periplasm, no gene assigned.
- H+ [periplasm] + Indole [cytosol] -> H+ [cytosol] + Indole [extracellular space]. Indole transport out via proton antiport  cytosolexternal, encoded by k141_25_8 or (k141_34_358 and k141_47_349 and k141_57_129).
- H+ [periplasm] + Indole [periplasm] -> H+ [cytosol] + Indole [extracellular space]. Indole transport out via proton antiport  periplasmexternal, encoded by k141_25_8 or (k141_34_358 and k141_47_349 and k141_57_129).
- H+ [periplasm] + M-Xylene [cytosol] -> H+ [cytosol] + M-Xylene [extracellular space]. M xylene  transport out via proton antiport  cytosolexternal, encoded by k141_25_8 or (k141_34_358 and k141_47_349 and k141_57_129).
- H+ [periplasm] + M-Xylene [periplasm] -> H+ [cytosol] + M-Xylene [extracellular space]. M xylene transport out via proton antiport  periplasmexternal, encoded by k141_25_8 or (k141_34_358 and k141_47_349 and k141_57_129).
- H+ [periplasm] + P-methyltoluene [cytosol] -> H+ [cytosol] + P-methyltoluene [extracellular space]. P xylene  transport out via proton antiport  cytosolexternal, encoded by k141_25_8 or (k141_34_358 and k141_47_349 and k141_57_129).
- H+ [periplasm] + P-methyltoluene [periplasm] -> H+ [cytosol] + P-methyltoluene [extracellular space]. P xylene transport out via proton antiport  periplasmexternal, encoded by k141_25_8 or (k141_34_358 and k141_47_349 and k141_57_129).
- H+ [periplasm] + Toluene [cytosol] -> H+ [cytosol] + Toluene [extracellular space]. Toluene  transport out via proton antiport  cytosolexternal, encoded by k141_25_8 or (k141_34_358 and k141_47_349 and k141_57_129).
- H+ [periplasm] + Toluene [periplasm] -> H+ [cytosol] + Toluene [extracellular space]. Toluene transport out via proton antiport  periplasmexternal, encoded by k141_25_8 or (k141_34_358 and k141_47_349 and k141_57_129).
- H+ [periplasm] + Tetracycline [cytosol] -> H+ [cytosol] + Tetracycline [extracellular space]. Tetracycline transport via TtgABC  system, encoded by k141_25_8 or (k141_34_358 and k141_47_349 and k141_57_129).

Genes: k141_25_8, k141_34_358, k141_47_349, k141_57_129, k141_47_347, k141_34_164

Subsystem: Transport, solvent extrusion